A KEGG organism pathway
Organism: Escherichia coli W (Prokaryotes > Bacteria > Enterobacteria > Escherichia)
Genes are placed on KEGG's reference pathway by orthology. The organism may not use every step.

Reaction sequence 1
1. L-Lysine => Cadaverine. L-Lysine <=> Cadaverine + CO2 (R00462, EC 4.1.1.18). Catalysed by lysine decarboxylase: ldcC (WFL_00900), cadA (WFL_21855).
2. Cadaverine => 5-Aminopentanal. Cadaverine + 2-Oxoglutarate <=> 5-Aminopentanal + L-Glutamate (R12214, EC 2.6.1.82). Catalysed by putrescine aminotransferase: ygjG (WFL_16320).
3. 5-Aminopentanal => 5-Aminopentanoate. 5-Aminopentanal + NAD+ + H2O <=> 5-Aminopentanoate + NADH + H+ (R12215, EC 1.2.1.19). Catalysed by aminobutyraldehyde dehydrogenase: prr (WFL_07695).
4. 5-Aminopentanoate <=> 5-Oxopentanoate. 5-Aminopentanoate + 2-Oxoglutarate <=> 5-Oxopentanoate + L-Glutamate (R02274, EC 2.6.1.48). Catalysed by 4-aminobutyrate aminotransferase / (S)-3-amino-2-methylpropionate transaminase / 5-aminovalerate transaminase: gabT (WFL_13970).
5. 5-Oxopentanoate <=> Glutarate. 5-Oxopentanoate + NAD+ + H2O <=> Glutarate + NADH + H+ (R02401, EC 1.2.1.20). Catalysed by succinate-semialdehyde dehydrogenase / glutarate-semialdehyde dehydrogenase: gabD (WFL_13965).
6. Glutarate + 2-Oxoglutarate => (S)-2-Hydroxyglutarate + Succinate. Glutarate + 2-Oxoglutarate + Oxygen <=> (S)-2-Hydroxyglutarate + Succinate + CO2 (R12216, EC 1.14.11.64). Catalysed by glutarate dioxygenase: csiD (WFL_13955).
7. (S)-2-Hydroxyglutarate => 2-Oxoglutarate. (S)-2-Hydroxyglutarate + Quinone <=> 2-Oxoglutarate + Hydroquinone (R12217, EC 1.1.5.13). Catalysed by (S)-2-hydroxyglutarate dehydrogenase: ygaF (WFL_13960).

Reaction sequence 2 (genes listed for only part of it)
1. L-Lysine => 5-Aminopentanamide. Reaction R00449. No gene is listed for this step.
2. 5-Aminopentanamide => 5-Aminopentanoate. Reaction R02273. No gene is listed for this step.
3. 5-Aminopentanoate <=> 5-Oxopentanoate. Reaction R02274 (gabT), as in step 4 of reaction sequence 1.
4. 5-Oxopentanoate <=> Glutarate. Reaction R02401 (gabD), as in step 5 of reaction sequence 1.
5. Glutarate + 2-Oxoglutarate => (S)-2-Hydroxyglutarate + Succinate. Reaction R12216 (csiD), as in step 6 of reaction sequence 1.
6. (S)-2-Hydroxyglutarate => 2-Oxoglutarate. Reaction R12217 (ygaF), as in step 7 of reaction sequence 1.
7. From the product of step 4: Glutarate => Glutaryl-CoA. Reaction R13035. No gene is listed for this step.
8. Glutaryl-CoA => Crotonoyl-CoA. Reaction R02488. No gene is listed for this step.
9. Crotonoyl-CoA => (S)-3-Hydroxybutanoyl-CoA. (S)-3-Hydroxybutanoyl-CoA <=> Crotonoyl-CoA + H2O (R03026, EC 4.2.1.17). Catalysed by enoyl-CoA hydratase: paaF (WFL_07460); 3-hydroxyacyl-CoA dehydrogenase / enoyl-CoA hydratase / 3-hydroxybutyryl-CoA epimerase: fadJ (WFL_12390); 3-hydroxyacyl-CoA dehydrogenase / enoyl-CoA hydratase / 3-hydroxybutyryl-CoA epimerase / enoyl-CoA isomerase: fadB (WFL_20230).
10. (S)-3-Hydroxybutanoyl-CoA <=> Acetoacetyl-CoA. (S)-3-Hydroxybutanoyl-CoA + NAD+ <=> Acetoacetyl-CoA + NADH + H+ (R01975, EC 1.1.1.35). Catalysed by 3-hydroxyacyl-CoA dehydrogenase / enoyl-CoA hydratase / 3-hydroxybutyryl-CoA epimerase: fadJ; 3-hydroxyacyl-CoA dehydrogenase / enoyl-CoA hydratase / 3-hydroxybutyryl-CoA epimerase / enoyl-CoA isomerase: fadB.
11. Acetoacetyl-CoA => Acetyl-CoA. 2 Acetyl-CoA <=> CoA + Acetoacetyl-CoA (R00238, EC 2.3.1.9). Catalysed by acetyl-CoA C-acetyltransferase: yqeF (WFL_15075).

Further reactions
  L-Lysine <=> D-Lysine (R00460, EC 5.1.1.10). Catalysed by amino-acid racemase: ygeA (WFL_15055).
  2-Oxoadipate => (R)-2-Hydroxyglutarate. 2-Oxoadipate + Oxygen <=> (R)-2-Hydroxyglutarate + CO2 (R13011, EC 1.13.11.93). Catalysed by 2-oxoadipate dioxygenase/decarboxylase: WFL_07580.
  (R)-2-Hydroxyglutarate <=> 2-Oxoglutarate (R13036, EC 1.1.-.-). Catalysed by (R)-2-hydroxyglutarate dehydrogenase: ydiJ (WFL_09085).
  [Dihydrolipoyllysine-residue succinyltransferase] S-glutaryldihydrolipoyllysine => Glutaryl-CoA. Glutaryl-CoA + Enzyme N6-(dihydrolipoyl)lysine <=> CoA + [Dihydrolipoyllysine-residue succinyltransferase] S-glutaryldihydrolipoyllysine (R02571, EC 2.3.1.61). Catalysed by 2-oxoglutarate dehydrogenase E2 component (dihydrolipoamide succinyltransferase): sucB (WFL_03810).
  Enzyme N6-(dihydrolipoyl)lysine => Enzyme N6-(lipoyl)lysine. Enzyme N6-(dihydrolipoyl)lysine + NAD+ <=> Enzyme N6-(lipoyl)lysine + NADH + H+ (R07618, EC 1.8.1.4). Catalysed by dihydrolipoyl dehydrogenase: lpd (WFL_00555).

Compounds on the reference map, across all species
Acetyl-CoA; 2-Oxoglutarate; Glycine; Succinate; L-Lysine; Thiamin diphosphate; Butanoyl-CoA; Acetoacetate; 2-Oxoadipate; Acetoacetyl-CoA; L-Pipecolate; 5-Aminopentanoate; N6-(L-1,3-Dicarboxypropyl)-L-lysine; (S)-2,3,4,5-Tetrahydropyridine-2-carboxylate; Carnitine; Glutarate; Glutaryl-CoA; D-Lysine; Crotonoyl-CoA; L-2-Aminoadipate; 5-Aminopentanamide; (R)-2-Hydroxyglutarate; (3S)-3,6-Diaminohexanoate; (S)-3-Hydroxybutanoyl-CoA; 4-Trimethylammoniobutanal; 4-Trimethylammoniobutanoate; (3S,5S)-3,5-Diaminohexanoate; Procollagen 5-hydroxy-L-lysine; (3S)-3-Hydroxy-N6,N6,N6-trimethyl-L-lysine; Cadaverine; Protein lysine; N6-Acetyl-L-lysine; 5-Acetamidopentanoate; (S)-2-Hydroxyglutarate; 6-Amino-2-oxohexanoate; 5-Oxopentanoate; 5-Phosphooxy-L-lysine; (S)-5-Amino-3-oxohexanoic acid; N6,N6,N6-Trimethyl-L-lysine; D-Lysopine; L-2-Aminoadipate 6-semialdehyde; Delta1-Piperideine-2-carboxylate; 5-(D-Galactosyloxy)-L-lysine-procollagen; (2R,5S)-2,5-Diaminohexanoate; L-3-Aminobutyryl-CoA; Protein N6-methyl-L-lysine; Protein N6,N6-dimethyl-L-lysine; Protein N6,N6,N6-trimethyl-L-lysine; 6-Acetamido-2-oxohexanoate; 2-Amino-5-oxohexanoate; [Dihydrolipoyllysine-residue succinyltransferase] S-glutaryldihydrolipoyllysine; 5-Aminopentanal; Enzyme N6-(lipoyl)lysine; Enzyme N6-(dihydrolipoyl)lysine; L-Hydroxylysine; 4-Carboxy-1-hydroxybutyryl-ThPP

This pathway is Lysine degradation - Escherichia coli W.
KEGG pathway ell00310
Class: Metabolism > Amino acid metabolism

Modules complete in this genome
  Lysine degradation, bacteria, L-lysine => succinate (M00956)

Related pathways
  Citrate cycle (TCA cycle); Lysine biosynthesis; Biotin metabolism
